Fatty acid biosynthesis - Methanobacterium formicicum DSM1535
KEGG pathway mfi00061
Organism: Methanobacterium formicicum DSM1535 (Prokaryotes > Archaea > Methanobacteriota > Methanobacterium)
Genes are placed on KEGG's reference pathway by orthology. The organism may not use every step.
Only part of this genome's gene assignments is listed here.
Class: Metabolism > Lipid metabolism

Reactions
- Hexadecanoic acid => Palmitoyl-CoA. ATP + Hexadecanoic acid + CoA <=> AMP + Palmitoyl-CoA + Diphosphate (R01280, EC 6.2.1.3). Catalysed by long-chain-fatty-acid---CoA ligase: DSM1535_1062.
- Long-chain fatty acid => Long-chain acyl-CoA. ATP + Long-chain fatty acid + CoA <=> AMP + Diphosphate + Long-chain acyl-CoA (R00390, EC 6.2.1.3). Catalysed by long-chain-fatty-acid---CoA ligase: DSM1535_1062.

Modules complete in this genome
- beta-Oxidation, acyl-CoA synthesis (M00086)
